AGORA2 Streptococcus pneumoniae ATCC 700669: Methionine and cysteine metabolism
Organism: Streptococcus pneumoniae ATCC 700669
20 reactions and 22 genes.

1. Methyltransferase (5MTHCYST), EC 2.1.1.-
   5 Methyltetrahydropteroyltri L glutamate + S-Adenosyl-L-homocysteine + proton ⇌ S-Adenosyl-L-methionine + Tetrahydropteroyltri L glutamate  (cytosol)
   Genes: SPN23F_RS02710

2. S-adenosylhomocysteine nucleosidase reversible (AHCYSNS_r), EC 3.2.2.9
   S-Adenosyl-L-homocysteine + Water ⇌ Adenine + S-Ribosyl-L-homocysteine  (cytosol)
   Genes: SPN23F_RS04665 and SPN23F_RS04665

3. S-ribosylhomocysteine cleavage enzyme (RHCCE), EC 4.4.1.21
   S-Ribosyl-L-homocysteine → 4,5-dihydroxy-2,3-pentanedione + L-homocysteine  (cytosol)
   Genes: SPN23F_RS01620

4. O-Acetyl-L-homoserine acetate-lyase (AHSERL3), EC 2.5.1.49
   O-Acetyl-L-homoserine + Reduced thioredoxin + thiosulfate(2-) ⇌ Acetate + proton + L-homocysteine + Sulfite + Oxidized thioredoxin  (cytosol)
   Genes: SPN23F_RS05645 or SPN23F_RS12300

5. cysteine synthase (Thiosulfate) (CYSS3r), EC 2.5.1.47
   O-Acetyl-L-serine + Reduced thioredoxin + thiosulfate(2-) ⇌ Acetate + L-cysteine + proton + Sulfite + Oxidized thioredoxin  (cytosol)
   Genes: SPN23F_RS11520

6. Cysteine Desulfhydrase (CYSDS), EC 4.4.1.1
   L-cysteine + Water → Hydrogen sulfide + Ammonium + Pyruvate  (cytosol)
   Genes: SPN23F_RS03110

7. O-acetylhomoserine (thiol)-lyase (AHSERL2), EC 2.5.1.49
   O-Acetyl-L-homoserine + Hydrogen sulfide → Acetate + proton + L-homocysteine  (cytosol)
   Genes: 561276.4.1181.peg or 561276.4.1182.peg

8. Cystathionine Beta-Synthase (CYSTS), EC 4.2.1.22
   L-homocysteine + L-serine → L-cystathionine + Water  (cytosol)
   Genes: 561276.4.2351_5.peg

9. cystathionine b-lyase (CYSTL), EC 4.4.1.8
   L-cystathionine + Water → L-homocysteine + Ammonium + Pyruvate  (cytosol)
   Genes: 561276.4.659_18.peg

10. 5 methyltetrahydropteroyltriglutamate homocysteine S methyltransferase (MTHPTGHM), EC 2.1.1.14
   5 Methyltetrahydropteroyltri L glutamate + L-homocysteine → L-methionine + Tetrahydropteroyltri L glutamate  (cytosol)
   Genes: 561276.4.570_18.peg

11. Methionine Adenosyltransferase (METAT), EC 2.5.1.6
   ATP + Water + L-methionine → S-Adenosyl-L-methionine + hydrogenphosphate + Diphosphate  (cytosol)
   Genes: SPN23F_RS03490

12. L-methionine-S-oxide reductase, reversible (METSOXR1r), EC 1.8.4.13, 1.8.4.14
   L-Methionine Sulfoxide + Reduced thioredoxin ⇌ Water + L-methionine + Oxidized thioredoxin  (cytosol)
   Genes: SPN23F_RS03045 or SPN23F_RS06700

13. O-succinylhomoserine lyase reversible (SHSL1r), EC 4.2.99.9
   L-cysteine + O-Succinyl-L-homoserine ⇌ L-cystathionine + proton + Succinate  (cytosol)
   Genes: SPN23F_RS07520

14. cysteine synthase (CYSS), EC 2.5.1.47
   O-Acetyl-L-serine + Hydrogen sulfide → Acetate + L-cysteine + proton  (cytosol)
   Genes: 561276.4.2351_5.peg

15. O-Acetyl-L-homoserine succinate-lyase (adding cysteine) (METB1), EC 2.5.1.48
   O-Acetyl-L-homoserine + L-cysteine → Acetate + L-cystathionine + proton  (cytosol)
   Genes: 561276.4.1572.peg

16. O-succinylhomoserine lyase (H2S), irreversible (SHSL2), EC 4.2.99.9
   Hydrogen sulfide + O-Succinyl-L-homoserine → proton + L-homocysteine + Succinate  (cytosol)
   Genes: SPN23F_RS05645 or SPN23F_RS12300

17. homoserine O-succinyltransferase (HSST), EC 2.3.1.46
   L-homoserine + Succinyl-CoA → Coenzyme A + O-Succinyl-L-homoserine  (cytosol)
   Genes: 561276.4.1674.peg

18. O-succinylhomoserine lyase (elimination) (SHSL4)
   Water + O-Succinyl-L-homoserine → 2-Oxobutanoate + proton + Ammonium + Succinate  (cytosol)
   Genes: SPN23F_RS07520

19. Serine acetyltransferase (EC 2.3.1.30) (SERATi)
   Acetyl-CoA + L-serine → O-Acetyl-L-serine + Coenzyme A  (cytosol)
   Genes: 561276.4.2226_3.peg or 561276.4.573_1.peg

20. L-Serine Ammonia-Lyase Ec:4.3.1.17 (r0060)
   L-serine → Ammonium + Pyruvate  (cytosol)
   Genes: SPN23F_RS00600 and SPN23F_RS00595

Genes: SPN23F_RS02710, SPN23F_RS04665, 561276.4.1181.peg, 561276.4.1182.peg, SPN23F_RS05645, SPN23F_RS12300, SPN23F_RS03110, 561276.4.2351_5.peg, SPN23F_RS11520, 561276.4.659_18.peg, 561276.4.1674.peg, SPN23F_RS03490, 561276.4.1572.peg, SPN23F_RS03045, SPN23F_RS06700, 561276.4.570_18.peg, SPN23F_RS01620, 561276.4.2226_3.peg, 561276.4.573_1.peg, SPN23F_RS07520, SPN23F_RS00600, SPN23F_RS00595